# RNA polymerase - Psychrobacter sp. PAMC27889
KEGG pathway psyp03020
Organism: Psychrobacter sp. PAMC27889 (Prokaryotes > Bacteria > other Gammaproteobacteria > Psychrobacter)
Genes are placed on KEGG's reference pathway by orthology. The organism may not use every step.
Only part of this genome's gene assignments is listed here.
Class: Genetic Information Processing > Transcription

## Genes
- rpoA (E5677_10445): DNA-directed RNA polymerase subunit alpha [K03040; EC 2.7.7.6]
- rpoB (E5677_01300): DNA-directed RNA polymerase subunit beta [K03043; EC 2.7.7.6]
- rpoC (E5677_01305): DNA-directed RNA polymerase subunit beta' [K03046; EC 2.7.7.6]
- rpoZ (E5677_02280): DNA-directed RNA polymerase subunit omega [K03060; EC 2.7.7.6]
